Terpenoid backbone biosynthesis in Dehalobacter restrictus
Subsystem of 55583.0 (lanl/friendlyNets), a genome-scale metabolic model of Dehalobacter restrictus. It holds 11 reactions and 6 genes.
The model file names no subsystems; reactions are grouped by the subsystem or pathway that their identifiers have in BiGG, VMH, KEGG or MetaCyc, so a group may be only a fragment of its pathway.

- 2-C-methyl-D-erythritol4-phosphate + NADP <-> 1-deoxy-D-xylulose5-phosphate + NADPH + H+ in the cytosol. 1-Deoxy-D-xylulose-5-phosphate isomeroreductase (EC 1.1.1.267), encoded by WP_025205404.1.
- CTP + 2-C-methyl-D-erythritol4-phosphate -> PPi + 4--cytidine5-diphospho-2-C-methyl-D-erythritol in the cytosol. CTP: 2-C-Methyl-D-erythritol 4-phosphate cytidylyltransferase (EC 2.7.7.60), no gene assigned.
- 4--cytidine5-diphospho-2-C-methyl-D-erythritol + ATP -> ADP + H+ + 2-phospho-4--cytidine5-diphospho-2-C-methyl-D-erythritol in the cytosol. ATP:4-(Cytidine 5'-diphospho)-2-C-methyl-D-erythritol 2-phosphotransferase (EC 2.7.1.148), encoded by WP_025204964.1.
- 2-phospho-4--cytidine5-diphospho-2-C-methyl-D-erythritol <-> 2-C-methyl-D-erythritol2-4-cyclodiphosphate + CMP in the cytosol. 2-Phospho-4-(cytidine 5'-diphospho)-2-C-methyl-D-erythritol CMP-lyase (cyclizing) (EC 4.6.1.12), encoded by WP_242837071.1.
- 2 H+ + 2-C-methyl-D-erythritol2-4-cyclodiphosphate + 2 Reducedferredoxin -> H2O + 1-Hydroxy-2-methyl-2-butenyl 4-diphosphate + 2 Oxidizedferredoxin in the cytosol. (E)-4-hydroxy-3-methylbut-2-en-1-yl-diphosphate:oxidized ferredoxinoxidoreductase (hydrating) (EC 1.17.7.1), no gene assigned.
- 1-Hydroxy-2-methyl-2-butenyl 4-diphosphate + NADH + H+ -> DMAPP + H2O + NAD in the cytosol. 1-hydroxy-2-methyl-2-(E)-butenyl 4-diphosphate reductase (dmpp) (EC 1.17.1.2), encoded by WP_158208255.1.
- Isopentenyldiphosphate + DMAPP -> PPi + H+ + Geranyldiphosphate in the cytosol. Dimethylallyl-diphosphate:isopentenyl-diphosphate (EC 2.5.1.1), no gene assigned.
- Geranyldiphosphate + Isopentenyldiphosphate -> PPi + H+ + Farnesyldiphosphate in the cytosol. Geranyl-diphosphate:isopentenyl-diphosphate geranyltrans-transferase (EC 2.5.1.10), encoded by WP_019225582.1.
- 4 Isopentenyldiphosphate + Farnesyldiphosphate -> 4 PPi + 4 H+ + all-trans-Heptaprenyl diphosphate in the cytosol. (2E,6E)-farnesyl-diphosphate:isopentenyl-diphosphate farnesyltranstransferase (adding 4 isopentenyl units) (EC 2.5.1.30), encoded by WP_025205325.1.
- NADPH + H+ + 1-Hydroxy-2-methyl-2-butenyl 4-diphosphate -> H2O + NADP + Isopentenyldiphosphate in the cytosol. isopentenyl-diphosphate:NAD(P)+ oxidoreductase (EC 1.17.1.2), encoded by WP_158208255.1.
- 7 Isopentenyldiphosphate + trans,trans,cis-Geranylgeranyl diphosphate -> 7 PPi + 7 H+ + Bactoprenyl diphosphate in the cytosol. (2E,6E)-farnesyl-diphosphate:isopentenyl-diphosphate cistransferase (adding 8 isopentenyl units) (EC 2.5.1.31), no gene assigned.

Genes: WP_025205404.1, WP_242837071.1, WP_025204964.1, WP_158208255.1, WP_019225582.1, WP_025205325.1